A KEGG organism pathway
Organism: Sulfurovum mangrovi (Prokaryotes > Bacteria > Campylobacterota > Sulfurovum)
The steps and any description are KEGG's general ones. This genome's genes are matched to them by orthology.

Reaction sequence 1 (genes listed for only part of it)
1) Acetyl-CoA <=> Pyruvate. 2 Reduced ferredoxin + Acetyl-CoA + CO2 + 2 H+ <=> 2 Oxidized ferredoxin + Pyruvate + CoA (R01196, EC 1.2.7.1, 1.2.7.11). Catalysed by pyruvate ferredoxin oxidoreductase alpha subunit: LN246_01180, LN246_13705; pyruvate ferredoxin oxidoreductase beta subunit: LN246_01185; pyruvate ferredoxin oxidoreductase delta subunit: LN246_01175, LN246_13700; pyruvate ferredoxin oxidoreductase gamma subunit: LN246_01170, LN246_13695; 2-oxoglutarate/2-oxoacid ferredoxin oxidoreductase subunit alpha: LN246_02905, LN246_09110, LN246_13545; 2-oxoglutarate/2-oxoacid ferredoxin oxidoreductase subunit beta: LN246_02910, LN246_09115; pyruvate-ferredoxin/flavodoxin oxidoreductase: nifJ (LN246_04555). Alternatively: Pyruvate + CoA + Oxidized flavodoxin <=> Acetyl-CoA + CO2 + Reduced flavodoxin (R10866, EC 1.2.8.1). Catalysed by pyruvate-ferredoxin/flavodoxin oxidoreductase: nifJ.
2) Pyruvate => Phosphoenolpyruvate. ATP + Pyruvate + H2O <=> AMP + Phosphoenolpyruvate + Orthophosphate (R00199, EC 2.7.9.2). Catalysed by pyruvate, water dikinase: ppsA (LN246_05940).
3) Phosphoenolpyruvate => Oxaloacetate. Reaction R00345. No gene is listed for this step.
- Alternative to steps 2-3: Pyruvate => Oxaloacetate. ATP + Pyruvate + HCO3- <=> ADP + Orthophosphate + Oxaloacetate (R00344, EC 6.4.1.1). Catalysed by pyruvate carboxylase subunit A: LN246_01495, LN246_14040; pyruvate carboxylase subunit B: LN246_07485.
4) Oxaloacetate <=> (S)-Malate. (S)-Malate + NAD+ <=> Oxaloacetate + NADH + H+ (R00342, EC 1.1.1.37). Catalysed by malate dehydrogenase: LN246_02860, LN246_02865, LN246_13505.
5) (S)-Malate <=> Fumarate. (S)-Malate <=> Fumarate + H2O (R01082, EC 4.2.1.2). Catalysed by fumarate hydratase subunit alpha: LN246_02870, LN246_13510; fumarate hydratase subunit beta: LN246_02875; fumarate hydratase, class II: fumC (LN246_02880), fumC (LN246_13520).
6) Fumarate <=> Succinate. Quinone + Succinate <=> Hydroquinone + Fumarate (R02164, EC 1.3.5.1). Catalysed by succinate dehydrogenase flavoprotein subunit: LN246_06150; succinate dehydrogenase iron-sulfur subunit: sdhB (LN246_06145); succinate dehydrogenase cytochrome b subunit: LN246_06140.
7) Succinate <=> Succinyl-CoA. ATP + Succinate + CoA <=> ADP + Orthophosphate + Succinyl-CoA (R00405, EC 6.2.1.5). Catalysed by succinyl-CoA synthetase alpha subunit: sucD (LN246_02890), sucD (LN246_13530); succinyl-CoA synthetase beta subunit: sucC (LN246_02885), sucC (LN246_13525).
8) Succinyl-CoA <=> 2-Oxoglutarate. 2 Reduced ferredoxin + Succinyl-CoA + CO2 + 2 H+ <=> 2 Oxidized ferredoxin + 2-Oxoglutarate + CoA (R01197, EC 1.2.7.11, 1.2.7.3). Catalysed by 2-oxoglutarate/2-oxoacid ferredoxin oxidoreductase subunit alpha: LN246_02905, LN246_09110, LN246_13545; 2-oxoglutarate/2-oxoacid ferredoxin oxidoreductase subunit beta: LN246_02910, LN246_09115; 2-oxoglutarate ferredoxin oxidoreductase subunit delta: LN246_02900, LN246_13540; 2-oxoglutarate ferredoxin oxidoreductase subunit gamma: LN246_02915, LN246_13555.
9) 2-Oxoglutarate <=> Isocitrate. Isocitrate + NADP+ <=> 2-Oxoglutarate + CO2 + NADPH + H+ (R00267, EC 1.1.1.42). Catalysed by isocitrate dehydrogenase: LN246_02855, LN246_13495.
10) Isocitrate => cis-Aconitate. Isocitrate <=> cis-Aconitate + H2O (R01900, EC 4.2.1.3). Catalysed by aconitate hydratase 2 / 2-methylisocitrate dehydratase: LN246_08070.
11) cis-Aconitate => Citrate. Citrate <=> cis-Aconitate + H2O (R01325, EC 4.2.1.3). Catalysed by aconitate hydratase 2 / 2-methylisocitrate dehydratase: LN246_08070.
12) Citrate => (3S)-Citryl-CoA. Reaction R01322. No gene is listed for this step.
13) (3S)-Citryl-CoA => Oxaloacetate + Acetyl-CoA. Reaction R00354. No gene is listed for this step.
- Alternative to steps 12-13: Citrate <=> Acetyl-CoA. ATP + Citrate + CoA <=> ADP + Orthophosphate + Acetyl-CoA + Oxaloacetate (R00352, EC 2.3.3.8). Catalysed by ATP-citrate lyase alpha-subunit: LN246_02625, LN246_13195; ATP-citrate lyase beta-subunit: LN246_02620, LN246_13190.

Reaction sequence 2 (genes listed for only part of it)
1) Acetyl-CoA + Oxaloacetate <=> Citrate. Citrate + CoA <=> Acetyl-CoA + H2O + Oxaloacetate (R00351, EC 2.3.3.1). Catalysed by citrate synthase: LN246_12960.
2) Citrate => Isocitrate. Reaction R01325 (LN246_08070), as in step 11 of reaction sequence 1. Then: Reaction R01900 (LN246_08070), as in step 10 of reaction sequence 1. Alternatively: Citrate <=> Isocitrate (R01324, EC 4.2.1.3). Catalysed by aconitate hydratase 2 / 2-methylisocitrate dehydratase: LN246_08070.
3) Isocitrate => 2-Oxoglutarate. Isocitrate + NADP+ <=> Oxalosuccinate + NADPH + H+ (R01899, EC 1.1.1.42). Catalysed by isocitrate dehydrogenase: LN246_02855, LN246_13495. Then: Oxalosuccinate <=> 2-Oxoglutarate + CO2 (R00268, EC 1.1.1.42). Catalysed by isocitrate dehydrogenase: LN246_02855, LN246_13495. Alternatively: Reaction R00267 (LN246_02855, LN246_13495), as in step 9 of reaction sequence 1.
4) 2-Oxoglutarate + Enzyme N6-(lipoyl)lysine => [Dihydrolipoyllysine-residue succinyltransferase] S-succinyldihydrolipoyllysine. Reaction R00621 then R03316 or R01700. No gene is listed for this step.
5) [Dihydrolipoyllysine-residue succinyltransferase] S-succinyldihydrolipoyllysine => Succinyl-CoA + Enzyme N6-(dihydrolipoyl)lysine. Reaction R02570. No gene is listed for this step.
6) Enzyme N6-(dihydrolipoyl)lysine => Enzyme N6-(lipoyl)lysine. Reaction R07618. No gene is listed for this step.
- Alternative to steps 4-5: 2-Oxoglutarate <=> Succinyl-CoA. Reaction R01197 (LN246_02905, LN246_09110, LN246_13545, LN246_02910, LN246_09115, LN246_02900, LN246_13540, LN246_02915, LN246_13555), as in step 8 of reaction sequence 1.
7) Succinyl-CoA <=> Succinate. Reaction R00405 (sucD, sucC), as in step 7 of reaction sequence 1.
8) Succinate <=> Fumarate. Reaction R02164 (LN246_06150, sdhB, LN246_06140), as in step 6 of reaction sequence 1.
9) Fumarate <=> (S)-Malate. Reaction R01082 (LN246_02870, LN246_13510, LN246_02875, fumC), as in step 5 of reaction sequence 1.
10) (S)-Malate => Oxaloacetate. Reaction R00342 (LN246_02860, LN246_02865, LN246_13505), as in step 4 of reaction sequence 1. Alternatively: (S)-Malate + Quinone <=> Oxaloacetate + Hydroquinone (R00361, EC 1.1.5.4). Catalysed by malate dehydrogenase (quinone): LN246_04515.

Reaction sequence 3
1) D-Fructose 6-phosphate + D-Glyceraldehyde 3-phosphate <=> D-Erythrose 4-phosphate + D-Xylulose 5-phosphate (R01067, EC 2.2.1.1). Catalysed by transketolase: tkt (LN246_00995).
2) D-Erythrose 4-phosphate + D-Fructose 6-phosphate <=> Sedoheptulose 7-phosphate + D-Glyceraldehyde 3-phosphate. Sedoheptulose 7-phosphate + D-Glyceraldehyde 3-phosphate <=> D-Erythrose 4-phosphate + D-Fructose 6-phosphate (R08575, EC 2.2.1.2). Catalysed by transaldolase: LN246_11315.
3) Sedoheptulose 7-phosphate + D-Glyceraldehyde 3-phosphate <=> D-Ribose 5-phosphate + D-Xylulose 5-phosphate (R01641, EC 2.2.1.1). Catalysed by transketolase: tkt.
4) D-Xylulose 5-phosphate <=> D-Ribulose 5-phosphate. D-Ribulose 5-phosphate <=> D-Xylulose 5-phosphate (R01529, EC 5.1.3.1). Catalysed by ribulose-phosphate 3-epimerase: rpe (LN246_11745).
5) D-Ribulose 5-phosphate <=> D-Ribose 5-phosphate. D-Ribose 5-phosphate <=> D-Ribulose 5-phosphate (R01056, EC 5.3.1.6). Catalysed by ribose 5-phosphate isomerase B: rpiB (LN246_05655).

Reaction sequence 4
1) beta-D-Glucose 6-phosphate => D-Glucono-1,5-lactone 6-phosphate. beta-D-Glucose 6-phosphate + NADP+ <=> D-Glucono-1,5-lactone 6-phosphate + NADPH + H+ (R02736, EC 1.1.1.363, 1.1.1.49). Catalysed by glucose-6-phosphate 1-dehydrogenase: zwf (LN246_08815).
2) D-Glucono-1,5-lactone 6-phosphate => 6-Phospho-D-gluconate. D-Glucono-1,5-lactone 6-phosphate + H2O <=> 6-Phospho-D-gluconate (R02035, EC 3.1.1.31). Catalysed by 6-phosphogluconolactonase: pgl (LN246_08810).
3) 6-Phospho-D-gluconate => 2-Dehydro-3-deoxy-6-phospho-D-gluconate. 6-Phospho-D-gluconate <=> 2-Dehydro-3-deoxy-6-phospho-D-gluconate + H2O (R02036, EC 4.2.1.12). Catalysed by phosphogluconate dehydratase: edd (LN246_08805).
4) 2-Dehydro-3-deoxy-6-phospho-D-gluconate <=> D-Glyceraldehyde 3-phosphate + Pyruvate (R05605, EC 4.1.2.14). Catalysed by 2-dehydro-3-deoxyphosphogluconate aldolase / (4S)-4-hydroxy-2-oxoglutarate aldolase: eda (LN246_08800).

Reaction sequence 5
1) L-Serine => O-Acetyl-L-serine. L-Serine + Acetyl-CoA <=> O-Acetyl-L-serine + CoA (R00586, EC 2.3.1.30). Catalysed by serine O-acetyltransferase: cysE (LN246_08150).
2) O-Acetyl-L-serine + Hydrogen sulfide => L-Cysteine. O-Acetyl-L-serine + Hydrogen sulfide <=> L-Cysteine + Acetate (R00897, EC 2.5.1.47). Catalysed by cysteine synthase: cysK (LN246_01745).

Reaction sequence 6 (genes listed for only part of it)
1) CO2 + D-Ribulose 1,5-bisphosphate => 3-Phospho-D-glycerate. Reaction R00024. No gene is listed for this step.
2) 3-Phospho-D-glycerate <=> 3-Phospho-D-glyceroyl phosphate. ATP + 3-Phospho-D-glycerate <=> ADP + 3-Phospho-D-glyceroyl phosphate (R01512, EC 2.7.2.3). Catalysed by phosphoglycerate kinase: LN246_11920.
3) 3-Phospho-D-glyceroyl phosphate <=> D-Glyceraldehyde 3-phosphate. D-Glyceraldehyde 3-phosphate + Orthophosphate + NAD+ <=> 3-Phospho-D-glyceroyl phosphate + NADH + H+ (R01061, EC 1.2.1.12). Catalysed by glyceraldehyde 3-phosphate dehydrogenase (phosphorylating): gap (LN246_11915).
4) D-Glyceraldehyde 3-phosphate <=> Glycerone phosphate (R01015, EC 5.3.1.1). Catalysed by triosephosphate isomerase (TIM): LN246_11925.
5) D-Glyceraldehyde 3-phosphate + Glycerone phosphate <=> D-Fructose 1,6-bisphosphate. D-Fructose 1,6-bisphosphate <=> Glycerone phosphate + D-Glyceraldehyde 3-phosphate (R01068, EC 4.1.2.13). Catalysed by fructose-bisphosphate aldolase, class I: LN246_04835; fructose-bisphosphate aldolase, class II: fbaA (LN246_10195).
6) D-Fructose 1,6-bisphosphate => D-Fructose 6-phosphate. D-Fructose 1,6-bisphosphate + H2O <=> D-Fructose 6-phosphate + Orthophosphate (R00762, EC 3.1.3.11). Catalysed by fructose-1,6-bisphosphatase I: LN246_05155.
7) D-Fructose 6-phosphate + D-Glyceraldehyde 3-phosphate <=> D-Erythrose 4-phosphate + D-Xylulose 5-phosphate. Reaction R01067 (tkt), as in step 1 of reaction sequence 3.
8) D-Erythrose 4-phosphate + Glycerone phosphate => Sedoheptulose 1,7-bisphosphate. Sedoheptulose 1,7-bisphosphate <=> Glycerone phosphate + D-Erythrose 4-phosphate (R01829, EC 4.1.2.13). Catalysed by fructose-bisphosphate aldolase, class I: LN246_04835; fructose-bisphosphate aldolase, class II: fbaA.
9) From the product of step 7: D-Erythrose 4-phosphate + D-Fructose 6-phosphate <=> Sedoheptulose 7-phosphate + D-Glyceraldehyde 3-phosphate. Reaction R08575 (LN246_11315), as in step 2 of reaction sequence 3.
10) From the product of step 8: Sedoheptulose 1,7-bisphosphate => Sedoheptulose 7-phosphate. Reaction R01845. No gene is listed for this step.
11) Sedoheptulose 7-phosphate + D-Glyceraldehyde 3-phosphate <=> D-Ribose 5-phosphate + D-Xylulose 5-phosphate. Reaction R01641 (tkt), as in step 3 of reaction sequence 3.
12) D-Ribose 5-phosphate <=> D-Ribulose 5-phosphate. Reaction R01056 (rpiB), as in step 5 of reaction sequence 3.
13) From the product of step 11: D-Xylulose 5-phosphate <=> D-Ribulose 5-phosphate. Reaction R01529 (rpe), as in step 4 of reaction sequence 3.
14) D-Ribulose 5-phosphate => D-Ribulose 1,5-bisphosphate. Reaction R01523. No gene is listed for this step.

Reaction sequence 7 (genes listed for only part of it)
1) beta-D-Glucose 6-phosphate => D-Glucono-1,5-lactone 6-phosphate. Reaction R02736 (zwf), as in step 1 of reaction sequence 4. Alternatively: beta-D-Glucose 6-phosphate + NAD+ <=> D-Glucono-1,5-lactone 6-phosphate + NADH + H+ (R10907, EC 1.1.1.363). Catalysed by glucose-6-phosphate 1-dehydrogenase: zwf.
2) D-Glucono-1,5-lactone 6-phosphate => 6-Phospho-D-gluconate. Reaction R02035 (pgl), as in step 2 of reaction sequence 4.
3) 6-Phospho-D-gluconate => D-Ribulose 5-phosphate. Reaction R01528 or R10221. No gene is listed for this step.
4) D-Ribulose 5-phosphate <=> D-Xylulose 5-phosphate. Reaction R01529 (rpe), as in step 4 of reaction sequence 3.
5) From the product of step 3: D-Ribulose 5-phosphate <=> D-Ribose 5-phosphate. Reaction R01056 (rpiB), as in step 5 of reaction sequence 3.
6) D-Ribose 5-phosphate + D-Xylulose 5-phosphate <=> Sedoheptulose 7-phosphate + D-Glyceraldehyde 3-phosphate. Reaction R01641 (tkt), as in step 3 of reaction sequence 3.
7) Sedoheptulose 7-phosphate + D-Glyceraldehyde 3-phosphate <=> D-Erythrose 4-phosphate + D-Fructose 6-phosphate. Reaction R08575 (LN246_11315), as in step 2 of reaction sequence 3.
8) D-Erythrose 4-phosphate + D-Xylulose 5-phosphate <=> D-Fructose 6-phosphate + D-Glyceraldehyde 3-phosphate. Reaction R01067 (tkt), as in step 1 of reaction sequence 3.
9) D-Fructose 6-phosphate <=> alpha-D-Glucose 6-phosphate. alpha-D-Glucose 6-phosphate <=> D-Fructose 6-phosphate (R13199, EC 5.3.1.9). Catalysed by glucose-6-phosphate isomerase: LN246_10865.
10) alpha-D-Glucose 6-phosphate <=> beta-D-Glucose 6-phosphate (R02739, EC 5.3.1.9). Catalysed by glucose-6-phosphate isomerase: LN246_10865.

Reaction sequence 8 (genes listed for only part of it)
1) alpha-D-Glucose => alpha-D-Glucose 6-phosphate. Reaction R01786 or R02189 or R09085. No gene is listed for this step.
2) alpha-D-Glucose 6-phosphate <=> D-Fructose 6-phosphate. Reaction R13199 (LN246_10865), as in step 9 of reaction sequence 7.
3) D-Fructose 6-phosphate => D-Fructose 1,6-bisphosphate. Reaction R00756 or R05805. No gene is listed for this step.
4) D-Fructose 1,6-bisphosphate <=> Glycerone phosphate + D-Glyceraldehyde 3-phosphate. Reaction R01068 (LN246_04835, fbaA), as in step 5 of reaction sequence 6.
5) Glycerone phosphate <=> D-Glyceraldehyde 3-phosphate. Reaction R01015 (LN246_11925), as in step 4 of reaction sequence 6.
6) D-Glyceraldehyde 3-phosphate <=> 3-Phospho-D-glyceroyl phosphate. Reaction R01061 (gap), as in step 3 of reaction sequence 6.
7) 3-Phospho-D-glyceroyl phosphate <=> 3-Phospho-D-glycerate. Reaction R01512 (LN246_11920), as in step 2 of reaction sequence 6.
8) 3-Phospho-D-glycerate <=> 2-Phospho-D-glycerate. 2-Phospho-D-glycerate <=> 3-Phospho-D-glycerate (R01518, EC 5.4.2.12). Catalysed by 2,3-bisphosphoglycerate-independent phosphoglycerate mutase: gpmI (LN246_11865).
9) 2-Phospho-D-glycerate <=> Phosphoenolpyruvate. 2-Phospho-D-glycerate <=> Phosphoenolpyruvate + H2O (R00658, EC 4.2.1.11). Catalysed by enolase 1/2/3: eno (LN246_00515).
10) Phosphoenolpyruvate => Pyruvate. Reaction R00200. No gene is listed for this step.

Reaction sequence 9 (genes listed for only part of it)
1) 3-Phospho-D-glycerate => 3-Phosphonooxypyruvate. 3-Phospho-D-glycerate + NAD+ <=> 3-Phosphonooxypyruvate + NADH + H+ (R01513, EC 1.1.1.95). Catalysed by D-3-phosphoglycerate dehydrogenase / 2-oxoglutarate reductase: serA (LN246_02810), serA (LN246_13445).
2) 3-Phosphonooxypyruvate => O-Phospho-L-serine. Reaction R04173. No gene is listed for this step.
3) O-Phospho-L-serine => L-Serine. O-Phospho-L-serine + H2O <=> L-Serine + Orthophosphate (R00582, EC 3.1.3.3). Catalysed by phosphoserine phosphatase: serB (LN246_07510).

Further reactions
- Acetyl-CoA => Malonyl-CoA. ATP + Acetyl-CoA + HCO3- <=> ADP + Orthophosphate + Malonyl-CoA (R00742, EC 6.4.1.2). Catalysed by acetyl-CoA carboxylase carboxyl transferase subunit alpha: accA (LN246_11780); acetyl-CoA carboxylase carboxyl transferase subunit beta: accD (LN246_04255).
- Glycine => L-Serine. 5,10-Methylenetetrahydrofolate + Glycine + H2O <=> Tetrahydrofolate + L-Serine (R00945, EC 2.1.2.1). Catalysed by glycine hydroxymethyltransferase: LN246_02415.
- D-Glycerate => 2-Phospho-D-glycerate. D-Glycerate + ATP <=> 2-Phospho-D-glycerate + ADP (R08572, EC 2.7.1.165). Catalysed by glycerate 2-kinase: LN246_08840.
- Acetate => Acetyl-CoA. ATP + Acetate + CoA <=> AMP + Diphosphate + Acetyl-CoA (R00235, EC 6.2.1.1). Catalysed by acetyl-CoA synthetase: acs (LN246_06800), acs (LN246_07700).
- CO2 => Formate. Formate + NADP+ <=> CO2 + NADPH + H+ (R00134, EC 1.17.1.10). Catalysed by formate dehydrogenase (NADP+) beta subunit: LN246_12055.
- 10-Formyltetrahydrofolate => 5,10-Methenyltetrahydrofolate. 5,10-Methenyltetrahydrofolate + H2O <=> 10-Formyltetrahydrofolate + H+ (R01655, EC 3.5.4.9). Catalysed by methylenetetrahydrofolate dehydrogenase (NADP+) / methenyltetrahydrofolate cyclohydrolase: folD (LN246_05665).
- 5,10-Methenyltetrahydrofolate => 5,10-Methylenetetrahydrofolate. 5,10-Methylenetetrahydrofolate + NADP+ <=> 5,10-Methenyltetrahydrofolate + NADPH (R01220, EC 1.5.1.5). Catalysed by methylenetetrahydrofolate dehydrogenase (NADP+) / methenyltetrahydrofolate cyclohydrolase: folD.
- Oxaloacetate => Phosphoenolpyruvate. ATP + Oxaloacetate <=> ADP + Phosphoenolpyruvate + CO2 (R00341, EC 4.1.1.49). Catalysed by phosphoenolpyruvate carboxykinase (ATP): pckA (LN246_07475).
- (S)-Malate <=> Pyruvate + CO2. (S)-Malate + NADP+ <=> Pyruvate + CO2 + NADPH + H+ (R00216, EC 1.1.1.40). Catalysed by malate dehydrogenase (oxaloacetate-decarboxylating)(NADP+): LN246_02525, LN246_15170.
- D-Ribose 5-phosphate <=> 5-Phospho-alpha-D-ribose 1-diphosphate. ATP + D-Ribose 5-phosphate <=> AMP + 5-Phospho-alpha-D-ribose 1-diphosphate (R01049, EC 2.7.6.1). Catalysed by ribose-phosphate pyrophosphokinase: LN246_05050.
- (Z)-But-2-ene-1,2,3-tricarboxylate <=> (2S,3R)-3-Hydroxybutane-1,2,3-tricarboxylate. (2S,3R)-3-Hydroxybutane-1,2,3-tricarboxylate <=> (Z)-But-2-ene-1,2,3-tricarboxylate + H2O (R04425, EC 4.2.1.99). Catalysed by aconitate hydratase 2 / 2-methylisocitrate dehydratase: LN246_08070.
- alpha-D-Glucose 6-phosphate <=> beta-D-Fructose 6-phosphate (R02740, EC 5.3.1.9). Catalysed by glucose-6-phosphate isomerase: LN246_10865.
- L-Serine => Ammonia + Pyruvate. L-Serine <=> Pyruvate + Ammonia (R00220, EC 4.3.1.19). Catalysed by threonine dehydratase: ilvA (LN246_10305).
- Formate => CO2. Formate + NAD+ <=> H+ + CO2 + NADH (R00519, EC 1.17.1.9). Catalysed by formate dehydrogenase major subunit: LN246_01385.

Name of this pathway: Carbon metabolism - Sulfurovum mangrovi
KEGG pathway smab01200
Class: Pathway map

Carbon metabolism is the most basic aspect of life. This map presents an overall view of central carbon metabolism, where the number of carbons is shown for each compound denoted by a circle, excluding a cofactor (CoA, CoM, THF, or THMPT) that is replaced by an asterisk. The map contains carbon utilization pathways of glycolysis (map00010), pentose phosphate pathway (map00030), and citrate cycle (map00020), and six known carbon fixation pathways (map00710 and map00720) as well as some pathways of methane metabolism (map00680). The six carbon fixation pathways are: (1) reductive pentose phosphate cycle (Calvin cycle) in plants and cyanobacteria that perform oxygenic photosynthesis, (2) reductive citrate cycle in photosynthetic green sulfur bacteria and some chemolithoautotrophs, (3) 3-hydroxypropionate bi-cycle in photosynthetic green nonsulfur bacteria, two variants of 4-hydroxybutyrate pathways in Crenarchaeota called (4) hydroxypropionate-hydroxybutyrate cycle and (5) dicarboxylate-hydroxybutyrate cycle, and (6) reductive acetyl-CoA pathway in methanogenic bacteria.

Modules complete in this genome
- Cysteine biosynthesis, serine => cysteine (M00021)
- Citrate cycle, first carbon oxidation, oxaloacetate => 2-oxoglutarate (M00010)
- Citrate cycle, second carbon oxidation, 2-oxoglutarate => oxaloacetate (M00011)
- PRPP biosynthesis, ribose-5P => PRPP (M00005)
- Pentose phosphate pathway, non-oxidative phase, fructose-6P => ribose-5P (M00007)
- Entner-Doudoroff pathway, glucose-6P => glyceraldehyde-3P + pyruvate (M00008)
- Citrate cycle (TCA cycle, Krebs cycle) (M00009)
- Reductive citrate cycle (Arnon-Buchanan cycle) (M00173)
- Pyruvate oxidation, pyruvate => acetyl-CoA (M00307)
